Transport, Inner Membrane in Escherichia coli str. K-12 substr. MG1655 (part 2 of 3)
Subsystem of iJO1366TRFBA (opencobra/cobratoolbox), a genome-scale metabolic model of Escherichia coli str. K-12 substr. MG1655. It holds 492 reactions.
The model file names no subsystems; reactions are grouped by the subsystem or pathway that their identifiers have in BiGG, VMH, KEGG or MetaCyc, so a group may be only a fragment of its pathway.

reaction | equation | compartment | EC | gene rule | PMID
Phosphatidate transport via ABC system (n-C18:1, periplasm) | ATP C10H12N5O13P3 [cytosol] + H2O [cytosol] + 1,2-dioctadec-11-enoyl-sn-glycerol 3-phosphate [cytosol] => ADP C10H12N5O10P2 [cytosol] + H+ [cytosol] + Phosphate [cytosol] + 1,2-dioctadec-11-enoyl-sn-glycerol 3-phosphate [periplasm] | several | - | - | -
Phosphatidylethanolamine transport via ABC system (n-C12:0, periplasm) | ATP C10H12N5O13P3 [cytosol] + H2O [cytosol] + Phosphatidylethanolamine (didodecanoyl, n-C12:0) [cytosol] => ADP C10H12N5O10P2 [cytosol] + H+ [cytosol] + Phosphate [cytosol] + Phosphatidylethanolamine (didodecanoyl, n-C12:0) [periplasm] | several | - | - | -
Phosphatidylethanolamine transport via ABC system (n-C14:0, periplasm) | ATP C10H12N5O13P3 [cytosol] + H2O [cytosol] + Phosphatidylethanolamine (ditetradecanoyl, n-C14:0) [cytosol] => ADP C10H12N5O10P2 [cytosol] + H+ [cytosol] + Phosphate [cytosol] + Phosphatidylethanolamine (ditetradecanoyl, n-C14:0) [periplasm] | several | - | - | -
Phosphatidylethanolamine transport via ABC system (n-C14:1, periplasm) | ATP C10H12N5O13P3 [cytosol] + H2O [cytosol] + Phosphatidylethanolamine (ditetradec-7-enoyl, n-C14:1) [cytosol] => ADP C10H12N5O10P2 [cytosol] + H+ [cytosol] + Phosphate [cytosol] + Phosphatidylethanolamine (ditetradec-7-enoyl, n-C14:1) [periplasm] | several | - | - | -
Phosphatidylethanolamine transport via ABC system (n-C16:0, periplasm) | ATP C10H12N5O13P3 [cytosol] + H2O [cytosol] + Phosphatidylethanolamine (dihexadecanoyl, n-C16:0) [cytosol] => ADP C10H12N5O10P2 [cytosol] + H+ [cytosol] + Phosphate [cytosol] + Phosphatidylethanolamine (dihexadecanoyl, n-C16:0) [periplasm] | several | - | - | -
Phosphatidylethanolamine transport via ABC system (n-C16:1, periplasm) | ATP C10H12N5O13P3 [cytosol] + H2O [cytosol] + Phosphatidylethanolamine (dihexadec-9enoyl, n-C16:1) [cytosol] => ADP C10H12N5O10P2 [cytosol] + H+ [cytosol] + Phosphate [cytosol] + Phosphatidylethanolamine (dihexadec-9enoyl, n-C16:1) [periplasm] | several | - | - | -
Phosphatidylethanolamine transport via ABC system (n-C18:0, periplasm) | ATP C10H12N5O13P3 [cytosol] + H2O [cytosol] + Phosphatidylethanolamine (dioctadecanoyl, n-C18:0) [cytosol] => ADP C10H12N5O10P2 [cytosol] + H+ [cytosol] + Phosphate [cytosol] + Phosphatidylethanolamine (dioctadecanoyl, n-C18:0) [periplasm] | several | - | - | -
Phosphatidylethanolamine transport via ABC system (n-C18:1, periplasm) | ATP C10H12N5O13P3 [cytosol] + H2O [cytosol] + Phosphatidylethanolamine (dioctadec-11-enoyl, n-C18:1) [cytosol] => ADP C10H12N5O10P2 [cytosol] + H+ [cytosol] + Phosphate [cytosol] + Phosphatidylethanolamine (dioctadec-11-enoyl, n-C18:1) [periplasm] | several | - | - | -
Phosphatidylglycerol transport via ABC system (n-C12:0, periplasm) | ATP C10H12N5O13P3 [cytosol] + H2O [cytosol] + Phosphatidylglycerol (didodecanoyl, n-C12:0) [cytosol] => ADP C10H12N5O10P2 [cytosol] + H+ [cytosol] + Phosphate [cytosol] + Phosphatidylglycerol (didodecanoyl, n-C12:0) [periplasm] | several | - | - | -
Phosphatidylglycerol transport via ABC system (n-C14:0, periplasm) | ATP C10H12N5O13P3 [cytosol] + H2O [cytosol] + Phosphatidylglycerol (ditetradecanoyl, n-C14:0) [cytosol] => ADP C10H12N5O10P2 [cytosol] + H+ [cytosol] + Phosphate [cytosol] + Phosphatidylglycerol (ditetradecanoyl, n-C14:0) [periplasm] | several | - | - | -
Phosphatidylglycerol transport via ABC system (n-C14:1, periplasm) | ATP C10H12N5O13P3 [cytosol] + H2O [cytosol] + Phosphatidylglycerol (ditetradec-7-enoyl, n-C14:1) [cytosol] => ADP C10H12N5O10P2 [cytosol] + H+ [cytosol] + Phosphate [cytosol] + Phosphatidylglycerol (ditetradec-7-enoyl, n-C14:1) [periplasm] | several | - | - | -
Phosphatidylglycerol transport via ABC system (n-C16:0, periplasm) | ATP C10H12N5O13P3 [cytosol] + H2O [cytosol] + Phosphatidylglycerol (dihexadecanoyl, n-C16:0) [cytosol] => ADP C10H12N5O10P2 [cytosol] + H+ [cytosol] + Phosphate [cytosol] + Phosphatidylglycerol (dihexadecanoyl, n-C16:0) [periplasm] | several | - | - | -
Phosphatidylglycerol transport via ABC system (n-C16:1, periplasm) | ATP C10H12N5O13P3 [cytosol] + H2O [cytosol] + Phosphatidylglycerol (dihexadec-9-enoyl, n-C16:1) [cytosol] => ADP C10H12N5O10P2 [cytosol] + H+ [cytosol] + Phosphate [cytosol] + Phosphatidylglycerol (dihexadec-9-enoyl, n-C16:1) [periplasm] | several | - | - | -
Phosphatidylglycerol transport via ABC system (n-C18:0, periplasm) | ATP C10H12N5O13P3 [cytosol] + H2O [cytosol] + Phosphatidylglycerol (dioctadecanoyl, n-C18:0) [cytosol] => ADP C10H12N5O10P2 [cytosol] + H+ [cytosol] + Phosphate [cytosol] + Phosphatidylglycerol (dioctadecanoyl, n-C18:0) [periplasm] | several | - | - | -
Phosphatidylglycerol transport via ABC system (n-C18:1, periplasm) | ATP C10H12N5O13P3 [cytosol] + H2O [cytosol] + Phosphatidylglycerol (dioctadec-11-enoyl, n-C18:1) [cytosol] => ADP C10H12N5O10P2 [cytosol] + H+ [cytosol] + Phosphate [cytosol] + Phosphatidylglycerol (dioctadec-11-enoyl, n-C18:1) [periplasm] | several | - | - | -
Phosphatidylglycerophosphate transport via ABC system (n-C12:0, periplasm) | ATP C10H12N5O13P3 [cytosol] + H2O [cytosol] + Phosphatidylglycerophosphate (didodecanoyl, n-C12:0) [cytosol] => ADP C10H12N5O10P2 [cytosol] + H+ [cytosol] + Phosphate [cytosol] + Phosphatidylglycerophosphate (didodecanoyl, n-C12:0) [periplasm] | several | - | - | -
Phosphatidylglycerophosphate transport via ABC system (n-C14:0, periplasm) | ATP C10H12N5O13P3 [cytosol] + H2O [cytosol] + Phosphatidylglycerophosphate (ditetradecanoyl, n-C14:0) [cytosol] => ADP C10H12N5O10P2 [cytosol] + H+ [cytosol] + Phosphate [cytosol] + Phosphatidylglycerophosphate (ditetradecanoyl, n-C14:0) [periplasm] | several | - | - | -
Phosphatidylglycerophosphate transport via ABC system (n-C14:1, periplasm) | ATP C10H12N5O13P3 [cytosol] + H2O [cytosol] + Phosphatidylglycerophosphate (ditetradec-7-enoyl, n-C14:1) [cytosol] => ADP C10H12N5O10P2 [cytosol] + H+ [cytosol] + Phosphate [cytosol] + Phosphatidylglycerophosphate (ditetradec-7-enoyl, n-C14:1) [periplasm] | several | - | - | -
Phosphatidylglycerophosphate transport via ABC system (n-C16:0, periplasm) | ATP C10H12N5O13P3 [cytosol] + H2O [cytosol] + Phosphatidylglycerophosphate (dihexadecanoyl, n-C16:0) [cytosol] => ADP C10H12N5O10P2 [cytosol] + H+ [cytosol] + Phosphate [cytosol] + Phosphatidylglycerophosphate (dihexadecanoyl, n-C16:0) [periplasm] | several | - | - | -
Phosphatidylglycerophosphate transport via ABC system (n-C16:1, periplasm) | ATP C10H12N5O13P3 [cytosol] + H2O [cytosol] + Phosphatidylglycerophosphate (dihexadec-9-enoyl, n-C16:1) [cytosol] => ADP C10H12N5O10P2 [cytosol] + H+ [cytosol] + Phosphate [cytosol] + Phosphatidylglycerophosphate (dihexadec-9-enoyl, n-C16:1) [periplasm] | several | - | - | -
Phosphatidylglycerophosphate transport via ABC system (n-C18:0, periplasm) | ATP C10H12N5O13P3 [cytosol] + H2O [cytosol] + Phosphatidylglycerophosphate (dioctadecanoyl, n-C18:0) [cytosol] => ADP C10H12N5O10P2 [cytosol] + H+ [cytosol] + Phosphate [cytosol] + Phosphatidylglycerophosphate (dioctadecanoyl, n-C18:0) [periplasm] | several | - | - | -
Phosphatidylglycerophosphate transport via ABC system (n-C18:1, periplasm) | ATP C10H12N5O13P3 [cytosol] + H2O [cytosol] + Phosphatidylglycerophosphate (dioctadec-11-enoyl, n-C18:1) [cytosol] => ADP C10H12N5O10P2 [cytosol] + H+ [cytosol] + Phosphate [cytosol] + Phosphatidylglycerophosphate (dioctadec-11-enoyl, n-C18:1) [periplasm] | several | - | - | -
Protoheme transport via ABC system (periplasm) | ATP C10H12N5O13P3 [cytosol] + H2O [cytosol] + Protoheme C34H30FeN4O4 [cytosol] => ADP C10H12N5O10P2 [cytosol] + H+ [cytosol] + Phosphate [cytosol] + Protoheme C34H30FeN4O4 [periplasm] | several | 3.6.3.41 | - | -
Pantothenate sodium symporter (periplasm) | Sodium [periplasm] + (R)-Pantothenate [periplasm] => Sodium [cytosol] + (R)-Pantothenate [cytosol] | several | - | - | -
Na+/Propionate symporter (periplasm) | Sodium [periplasm] + Propionate (n-C3:0) [periplasm] => Sodium [cytosol] + Propionate (n-C3:0) [cytosol] | several | - | - | -
L-Prolinylglycine (Pro-Gly) transport via ABC system (periplasm) | ATP C10H12N5O13P3 [cytosol] + H2O [cytosol] + L-Prolinylglycine [periplasm] => ADP C10H12N5O10P2 [cytosol] + H+ [cytosol] + Phosphate [cytosol] + L-Prolinylglycine [cytosol] | several | - | - | -
Psicoselysine transport via proton symport (periplasm) | H+ [periplasm] + Psicoselysine [periplasm] => H+ [cytosol] + Psicoselysine [cytosol] | several | - | - | -
D-ribose transport via ABC system (periplasm) | ATP C10H12N5O13P3 [cytosol] + H2O [cytosol] + rib-D [periplasm] => ADP C10H12N5O10P2 [cytosol] + H+ [cytosol] + Phosphate [cytosol] + rib-D [cytosol] | several | 3.6.3.17 | - | -
D-ribose transport via ABC system (periplasm) | ATP C10H12N5O13P3 [cytosol] + H2O [cytosol] + rib-D [periplasm] => ADP C10H12N5O10P2 [cytosol] + H+ [cytosol] + Phosphate [cytosol] + rib-D [cytosol] | several | 3.6.3.17 | - | -
D-ribose transport via ABC system (periplasm) | ATP C10H12N5O13P3 [cytosol] + H2O [cytosol] + rib-D [periplasm] => ADP C10H12N5O10P2 [cytosol] + H+ [cytosol] + Phosphate [cytosol] + rib-D [cytosol] | several | 3.6.3.17 | - | -
L-rhamnose transport via proton symport (periplasm) | H+ [periplasm] + L-Rhamnose [periplasm] => H+ [cytosol] + L-Rhamnose [cytosol] | several | - | - | -
D-sorbitol transport via PEP:Pyr PTS (periplasm) | Phosphoenolpyruvate [cytosol] + sbt-D [periplasm] => Pyruvate [cytosol] + D-Sorbitol 6-phosphate [cytosol] | several | - | - | -
Shikimate transport in via proton symport (periplasm) | H+ [periplasm] + Shikimate [periplasm] => H+ [cytosol] + Shikimate [cytosol] | several | - | - | -
Sucrose transport via PEP:Pyr  (periplasm) | Phosphoenolpyruvate [cytosol] + Sucrose C12H22O11 [periplasm] => Pyruvate [cytosol] + Sucrose 6-phosphate [cytosol] | several | - | - | -
Sulfoacetate transport via ABC system (periplasm) | ATP C10H12N5O13P3 [cytosol] + H2O [cytosol] + Sulfoacetate [periplasm] => ADP C10H12N5O10P2 [cytosol] + H+ [cytosol] + Phosphate [cytosol] + Sulfoacetate [cytosol] | several | - | - | -
Taurine transport via ABC system (periplasm) | ATP C10H12N5O13P3 [cytosol] + H2O [cytosol] + Taurine C2H7NO3S [periplasm] => ADP C10H12N5O10P2 [cytosol] + H+ [cytosol] + Phosphate [cytosol] + Taurine C2H7NO3S [cytosol] | several | 3.6.3.36 | - | -
Thiol:disulfide reductase (DsbC) | Fused thiol:disulfide interchange protein (reduced) [cytosol] + Protein disulfide isomerase II (oxidized) [periplasm] => Fused thiol:disulfide interchange protein (oxidized) [cytosol] + Protein disulfide isomerase II (reduced) [periplasm] | several | - | - | -
Thiol:disulfide reductase (DsbG) | Fused thiol:disulfide interchange protein (reduced) [cytosol] + Periplasmic disulfide isomerase/thiol-disulphide oxidase (oxidized) [periplasm] => Fused thiol:disulfide interchange protein (oxidized) [cytosol] + Periplasmic disulfide isomerase/thiol-disulphide oxidase (reduced) [periplasm] | several | - | - | -
Thymidine transport in via proton symport (periplasm) | H+ [periplasm] + Thymidine C10H14N2O5 [periplasm] => H+ [cytosol] + Thymidine C10H14N2O5 [cytosol] | several | - | - | -
Thymidine transport in via proton symport (periplasm) | H+ [periplasm] + Thymidine C10H14N2O5 [periplasm] => H+ [cytosol] + Thymidine C10H14N2O5 [cytosol] | several | - | - | -
Thiamine transport via ABC system (periplasm) | ATP C10H12N5O13P3 [cytosol] + H2O [cytosol] + Thiamin [periplasm] => ADP C10H12N5O10P2 [cytosol] + H+ [cytosol] + Phosphate [cytosol] + Thiamin [cytosol] | several | - | - | -
Trehalose transport via PEP:Pyr PTS (periplasm) | Phosphoenolpyruvate [cytosol] + Trehalose [periplasm] => Pyruvate [cytosol] + Alpha,alpha'-Trehalose 6-phosphate [cytosol] | several | 2.7.1.69 | - | -
Uracil transport in via proton symport (periplasm) | H+ [periplasm] + Uracil [periplasm] => H+ [cytosol] + Uracil [cytosol] | several | - | - | -
Uridine transport in via proton symport (periplasm) | H+ [periplasm] + Uridine [periplasm] => H+ [cytosol] + Uridine [cytosol] | several | - | - | -
Uridine transport in via proton symport (periplasm) | H+ [periplasm] + Uridine [periplasm] => H+ [cytosol] + Uridine [cytosol] | several | - | - | -
L-xylulose transport in via proton symport (periplasm) | H+ [periplasm] + xylu-L [periplasm] => H+ [cytosol] + xylu-L [cytosol] | several | - | - | -
D-xylose transport via ABC system (periplasm) | ATP C10H12N5O13P3 [cytosol] + H2O [cytosol] + xyl-D [periplasm] => ADP C10H12N5O10P2 [cytosol] + H+ [cytosol] + Phosphate [cytosol] + xyl-D [cytosol] | several | - | - | -
D-xylose transport in via proton symport (periplasm) | H+ [periplasm] + xyl-D [periplasm] => H+ [cytosol] + xyl-D [cytosol] | several | - | - | -
1,2 diacylglycerol transport via flipping (periplasm to cytoplasm, n-C12:0) | 1,2-Diacyl-sn-glycerol (didodecanoyl, n-C12:0) [periplasm] => 1,2-Diacyl-sn-glycerol (didodecanoyl, n-C12:0) [cytosol] | several | - | - | -
1,2 diacylglycerol transport via flipping (periplasm to cytoplasm, n-C14:0) | 1,2-Diacyl-sn-glycerol (ditetradecanoyl, n-C14:0) [periplasm] => 1,2-Diacyl-sn-glycerol (ditetradecanoyl, n-C14:0) [cytosol] | several | - | - | -
1,2 diacylglycerol transport via flipping (periplasm to cytoplasm, n-C14:1) | 1,2-Diacyl-sn-glycerol (ditetradec-7-enoyl, n-C14:1) [periplasm] => 1,2-Diacyl-sn-glycerol (ditetradec-7-enoyl, n-C14:1) [cytosol] | several | - | - | -
1,2 diacylglycerol transport via flipping (periplasm to cytoplasm, n-C16:0) | 1,2-Diacyl-sn-glycerol (dihexadecanoyl, n-C16:0) [periplasm] => 1,2-Diacyl-sn-glycerol (dihexadecanoyl, n-C16:0) [cytosol] | several | - | - | -
1,2 diacylglycerol transport via flipping (periplasm to cytoplasm, n-C16:1) | 1,2-Diacyl-sn-glycerol (dihexadec-9-enoyl, n-C16:1) [periplasm] => 1,2-Diacyl-sn-glycerol (dihexadec-9-enoyl, n-C16:1) [cytosol] | several | - | - | -
1,2 diacylglycerol transport via flipping (periplasm to cytoplasm, n-C18:0) | 1,2-Diacyl-sn-glycerol (dioctadecanoyl, n-C18:0) [periplasm] => 1,2-Diacyl-sn-glycerol (dioctadecanoyl, n-C18:0) [cytosol] | several | - | - | -
1,2 diacylglycerol transport via flipping (periplasm to cytoplasm, n-C18:1) | 1,2-Diacyl-sn-glycerol (dioctadec-11-enoyl, n-C18:1) [periplasm] => 1,2-Diacyl-sn-glycerol (dioctadec-11-enoyl, n-C18:1) [cytosol] | several | - | - | -
2,3-diaminopropionate transport in via proton symport | 2,3-diaminopropionate [periplasm] + H+ [periplasm] => 2,3-diaminopropionate [cytosol] + H+ [cytosol] | several | - | - | -
3-hydroxypropionate transport via proton symport (periplasm) | 3-Hydroxypropanoate [cytosol] + H+ [cytosol] => 3-Hydroxypropanoate [periplasm] + H+ [periplasm] | several | - | - | -
5-Methylthio-D-ribose transport via proton symport (periplasm) | 5-Methylthio-D-ribose [cytosol] + H+ [cytosol] => 5-Methylthio-D-ribose [periplasm] + H+ [periplasm] | several | - | - | -
Biotin transport via proton symport (periplasm) | Biotin [periplasm] + H+ [periplasm] => Biotin [cytosol] + H+ [cytosol] | several | - | - | -
D-cysteine uptake via ABC system (periplasm) | ATP C10H12N5O13P3 [cytosol] + H2O [cytosol] + cys-D [periplasm] => ADP C10H12N5O10P2 [cytosol] + cys-D [cytosol] + H+ [cytosol] + Phosphate [cytosol] | several | - | - | -
M-diaminopimelic acid ABC transport (periplasm) | ATP C10H12N5O13P3 [cytosol] + H2O [cytosol] + Meso-2,6-Diaminoheptanedioate [periplasm] => Meso-2,6-Diaminoheptanedioate [cytosol] + ADP C10H12N5O10P2 [cytosol] + H+ [cytosol] + Phosphate [cytosol] | several | - | - | -
Ethanolamine transport in via proton symport | Ethanolamine [periplasm] + H+ [periplasm] => Ethanolamine [cytosol] + H+ [cytosol] | several | - | - | -
Lipoate transport via proton symport (periplasm) | H+ [periplasm] + Lipoate [periplasm] => H+ [cytosol] + Lipoate [cytosol] | several | - | - | -
L-methionine S-oxide transport via ABC system (periplasm) | ATP C10H12N5O13P3 [cytosol] + H2O [cytosol] + metsox-S-L [periplasm] => ADP C10H12N5O10P2 [cytosol] + H+ [cytosol] + metsox-S-L [cytosol] + Phosphate [cytosol] | several | - | - | -
L-methionine R-oxide transport via ABC system (periplasm) | ATP C10H12N5O13P3 [cytosol] + H2O [cytosol] + metsox-R-L [periplasm] => ADP C10H12N5O10P2 [cytosol] + H+ [cytosol] + metsox-R-L [cytosol] + Phosphate [cytosol] | several | - | - | -
Nicotinic acid uptake (periplasm) | Nicotinate [periplasm] => Nicotinate [cytosol] | several | - | - | -
NMN transport via NMN glycohydrolase (periplasm) | H2O [cytosol] + NMN C11H14N2O8P [periplasm] => H+ [cytosol] + Nicotinamide [cytosol] + Alpha-D-Ribose 5-phosphate [cytosol] | several | 3.2.2.14 | - | -
Pyridoxamine import | Pyridoxamine [periplasm] => Pyridoxamine [cytosol] | several | - | - | -
Pyridoxine import | Pyridoxine [periplasm] => Pyridoxine [cytosol] | several | - | - | -
Pyridoxal import | Pyridoxal [periplasm] => Pyridoxal [cytosol] | several | - | - | -
Thymine transport out via proton antiport (periplasm) | Thymine C5H6N2O2 [cytosol] + H+ [periplasm] => H+ [cytosol] + Thymine C5H6N2O2 [periplasm] | several | - | - | -
5-Dehydro-D-gluconate transport via proton symport, reversible (periplasm) | 5-Dehydro-D-gluconate [periplasm] + H+ [periplasm] => 5-Dehydro-D-gluconate [cytosol] + H+ [cytosol] | several | - | - | -
5-Dehydro-D-gluconate transport via proton symport, reversible (periplasm) | 5-Dehydro-D-gluconate [cytosol] + H+ [cytosol] => 5-Dehydro-D-gluconate [periplasm] + H+ [periplasm] | several | - | - | -
4-aminobutyrate transport in via proton symport (periplasm) | 4-Aminobutanoate [periplasm] + H+ [periplasm] => 4-Aminobutanoate [cytosol] + H+ [cytosol] | several | - | - | -
4-aminobutyrate/glutamate antiport (periplasm) | 4-Aminobutanoate [cytosol] + glu-L [periplasm] => glu-L [cytosol] + 4-Aminobutanoate [periplasm] | several | - | - | -
4-aminobutyrate/glutamate antiport (periplasm) | glu-L [cytosol] + 4-Aminobutanoate [periplasm] => 4-Aminobutanoate [cytosol] + glu-L [periplasm] | several | - | - | -
L-glutamate transport via ABC system (periplasm) | ATP C10H12N5O13P3 [cytosol] + H2O [cytosol] + glu-L [periplasm] => ADP C10H12N5O10P2 [cytosol] + glu-L [cytosol] + H+ [cytosol] + Phosphate [cytosol] | several | 3.6.3.21 | - | -
L-glutamate transport via proton symport, reversible (periplasm) | glu-L [cytosol] + H+ [cytosol] => glu-L [periplasm] + H+ [periplasm] | several | - | - | -
L-glutamate transport via proton symport, reversible (periplasm) | glu-L [periplasm] + H+ [periplasm] => glu-L [cytosol] + H+ [cytosol] | several | - | - | -
Na+/glutamate symport (periplasm) | glu-L [periplasm] + Sodium [periplasm] => glu-L [cytosol] + Sodium [cytosol] | several | - | - | -
Acetoacetate transport via proton symport  (periplasm) | Acetoacetate [periplasm] + H+ [periplasm] => Acetoacetate [cytosol] + H+ [cytosol] | several | - | - | -
Acetoacetate transport via proton symport  (periplasm) | Acetoacetate [cytosol] + H+ [cytosol] => Acetoacetate [periplasm] + H+ [periplasm] | several | - | - | -
Acetaldehyde reversible transport (periplasm) | Acetaldehyde [periplasm] => Acetaldehyde [cytosol] | several | - | - | -
Acetaldehyde reversible transport (periplasm) | Acetaldehyde [cytosol] => Acetaldehyde [periplasm] | several | - | - | -
Na+/Acetate symport (periplasm) | Acetate [periplasm] + Sodium [periplasm] => Acetate [cytosol] + Sodium [cytosol] | several | - | - | -
Acetate reversible transport via proton symport (periplasm) | Acetate [cytosol] + H+ [cytosol] => Acetate [periplasm] + H+ [periplasm] | several | - | - | -
Acetate reversible transport via proton symport (periplasm) | Acetate [periplasm] + H+ [periplasm] => Acetate [cytosol] + H+ [cytosol] | several | - | - | -
Adenine transport via proton symport (reversible) (periplasm) | Adenine [periplasm] + H+ [periplasm] => Adenine [cytosol] + H+ [cytosol] | several | - | - | -
Adenine transport via proton symport (reversible) (periplasm) | Adenine [cytosol] + H+ [cytosol] => Adenine [periplasm] + H+ [periplasm] | several | - | - | -
Adenine transport via proton symport (reversible) (periplasm) | Adenine [periplasm] + H+ [periplasm] => Adenine [cytosol] + H+ [cytosol] | several | - | - | -
Adenine transport via proton symport (reversible) (periplasm) | Adenine [cytosol] + H+ [cytosol] => Adenine [periplasm] + H+ [periplasm] | several | - | - | -
2-oxoglutarate reversible transport via symport (periplasm) | 2-Oxoglutarate [periplasm] + H+ [periplasm] => 2-Oxoglutarate [cytosol] + H+ [cytosol] | several | - | - | -
2-oxoglutarate reversible transport via symport (periplasm) | 2-Oxoglutarate [cytosol] + H+ [cytosol] => 2-Oxoglutarate [periplasm] + H+ [periplasm] | several | - | - | -
Allantoin transport in via proton symport (periplasm) | Allantoin [periplasm] + H+ [periplasm] => Allantoin [cytosol] + H+ [cytosol] | several | - | - | -
Allantoin transport in via proton symport (periplasm) | Allantoin [cytosol] + H+ [cytosol] => Allantoin [periplasm] + H+ [periplasm] | several | - | - | -
L-arabinose transport via ABC system (periplasm) | ATP C10H12N5O13P3 [cytosol] + H2O [cytosol] + arab-L [periplasm] => ADP C10H12N5O10P2 [cytosol] + arab-L [cytosol] + H+ [cytosol] + Phosphate [cytosol] | several | 3.6.3.17 | - | -
L-arabinose transport via proton symport (periplasm) | arab-L [cytosol] + H+ [cytosol] => arab-L [periplasm] + H+ [periplasm] | several | - | - | -
L-arabinose transport via proton symport (periplasm) | arab-L [periplasm] + H+ [periplasm] => arab-L [cytosol] + H+ [cytosol] | several | - | - | -
L-arabinose transport via proton antiport (periplasm) | arab-L [cytosol] + H+ [periplasm] => H+ [cytosol] + arab-L [periplasm] | several | - | - | -
Arginine/agmatine antiport (periplasm) | Agmatine [cytosol] + arg-L [periplasm] => arg-L [cytosol] + Agmatine [periplasm] | several | - | - | -
Arginine/agmatine antiport (periplasm) | arg-L [cytosol] + Agmatine [periplasm] => Agmatine [cytosol] + arg-L [periplasm] | several | - | - | -
Arginine/ornithine antiporter (periplasm) | Ornithine [cytosol] + arg-L [periplasm] => arg-L [cytosol] + Ornithine [periplasm] | several | - | - | -
Arginine/ornithine antiporter (periplasm) | arg-L [cytosol] + Ornithine [periplasm] => Ornithine [cytosol] + arg-L [periplasm] | several | - | - | -
L-arginine transport via ABC system (periplasm) | ATP C10H12N5O13P3 [cytosol] + H2O [cytosol] + arg-L [periplasm] => ADP C10H12N5O10P2 [cytosol] + arg-L [cytosol] + H+ [cytosol] + Phosphate [cytosol] | several | 3.6.3.21 | - | -
L-arginine transport out via proton antiport (cytoplasm to periplasm) | arg-L [cytosol] + H+ [periplasm] => H+ [cytosol] + arg-L [periplasm] | several | - | - | -
L-arginine transport via ABC system (periplasm) | ATP C10H12N5O13P3 [cytosol] + H2O [cytosol] + arg-L [periplasm] => ADP C10H12N5O10P2 [cytosol] + arg-L [cytosol] + H+ [cytosol] + Phosphate [cytosol] | several | 3.6.3.21 | - | -
Putrescine/ornithine antiporter (periplasm) | Ornithine [cytosol] + Putrescine [periplasm] => Putrescine [cytosol] + Ornithine [periplasm] | several | - | - | -
Ornithine transport via ABC system (periplasm) | ATP C10H12N5O13P3 [cytosol] + H2O [cytosol] + Ornithine [periplasm] => ADP C10H12N5O10P2 [cytosol] + H+ [cytosol] + Ornithine [cytosol] + Phosphate [cytosol] | several | 3.6.3.21 | - | -
Putrescine/ornithine antiporter (periplasm) | Putrescine [cytosol] + Ornithine [periplasm] => Ornithine [cytosol] + Putrescine [periplasm] | several | - | - | -
Putrescine transport via ABC system (periplasm) | ATP C10H12N5O13P3 [cytosol] + H2O [cytosol] + Putrescine [periplasm] => ADP C10H12N5O10P2 [cytosol] + H+ [cytosol] + Phosphate [cytosol] + Putrescine [cytosol] | several | 3.6.3.31 | - | -
Putrescine transport via ABC system (periplasm) | ATP C10H12N5O13P3 [cytosol] + H2O [cytosol] + Putrescine [periplasm] => ADP C10H12N5O10P2 [cytosol] + H+ [cytosol] + Phosphate [cytosol] + Putrescine [cytosol] | several | 3.6.3.31 | - | -
Putrescine transport via ABC system (periplasm) | ATP C10H12N5O13P3 [cytosol] + H2O [cytosol] + Putrescine [periplasm] => ADP C10H12N5O10P2 [cytosol] + H+ [cytosol] + Phosphate [cytosol] + Putrescine [cytosol] | several | 3.6.3.31 | - | -
Putrescine transport in via proton symport | H+ [periplasm] + Putrescine [periplasm] => H+ [cytosol] + Putrescine [cytosol] | several | - | - | -
Putrescine transport in via proton symport | H+ [periplasm] + Putrescine [periplasm] => H+ [cytosol] + Putrescine [cytosol] | several | - | - | -
L-asparagine reversible transport via proton symport (periplasm) | asn-L [periplasm] + H+ [periplasm] => asn-L [cytosol] + H+ [cytosol] | several | - | - | -
L-asparagine reversible transport via proton symport (periplasm) | asn-L [cytosol] + H+ [cytosol] => asn-L [periplasm] + H+ [periplasm] | several | - | - | -
L-asparagine transport via ABC system (periplasm) | ATP C10H12N5O13P3 [cytosol] + H2O [cytosol] + asn-L [periplasm] => ADP C10H12N5O10P2 [cytosol] + asn-L [cytosol] + H+ [cytosol] + Phosphate [cytosol] | several | - | - | -
L-aspartate transport via ABC system (periplasm) | ATP C10H12N5O13P3 [cytosol] + H2O [cytosol] + asp-L [periplasm] => ADP C10H12N5O10P2 [cytosol] + asp-L [cytosol] + H+ [cytosol] + Phosphate [cytosol] | several | 3.6.3.21 | - | -
Succinate:aspartate antiporter (periplasm) | asp-L [cytosol] + Succinate [periplasm] => Succinate [cytosol] + asp-L [periplasm] | several | - | - | - Closed in the default model.
Aspartate transport via proton symport (2 H) (periplasm) | asp-L [periplasm] + 2 H+ [periplasm] => asp-L [cytosol] + 2 H+ [cytosol] | several | - | - | -
Succinate:aspartate antiporter (periplasm) | asp-L [cytosol] + Succinate [periplasm] => Succinate [cytosol] + asp-L [periplasm] | several | - | - | - Closed in the default model.
L-asparate transport via proton symport (3 H) (periplasm) | asp-L [periplasm] + 3 H+ [periplasm] => asp-L [cytosol] + 3 H+ [cytosol] | several | - | - | -
Succinate:aspartate antiporter (periplasm) | asp-L [cytosol] + Succinate [periplasm] => Succinate [cytosol] + asp-L [periplasm] | several | - | - | - Closed in the default model.
L-asparate transport via proton symport (3 H) (periplasm) | asp-L [periplasm] + 3 H+ [periplasm] => asp-L [cytosol] + 3 H+ [cytosol] | several | - | - | -
L-aspartate transport in via proton symport (periplasm) | asp-L [periplasm] + H+ [periplasm] => asp-L [cytosol] + H+ [cytosol] | several | - | - | -
Succinate:aspartate antiporter (periplasm) | Succinate [cytosol] + asp-L [periplasm] => asp-L [cytosol] + Succinate [periplasm] | several | - | - | - Closed in the default model.
Succinate transport via proton symport (2 H) (periplasm) | 2 H+ [periplasm] + Succinate [periplasm] => 2 H+ [cytosol] + Succinate [cytosol] | several | - | - | -
Citrate transport via succinate antiport (periplasm) | Succinate [cytosol] + Citrate [periplasm] => Citrate [cytosol] + Succinate [periplasm] | several | - | - | -
Citrate transport out via proton antiport (periplasm) | Citrate [cytosol] + H+ [periplasm] => H+ [cytosol] + Citrate [periplasm] | several | - | - | -
Succintate transport via proton symport (3 H) (periplasm) | 3 H+ [periplasm] + Succinate [periplasm] => 3 H+ [cytosol] + Succinate [cytosol] | several | - | - | -
Succinate:aspartate antiporter (periplasm) | Succinate [cytosol] + asp-L [periplasm] => asp-L [cytosol] + Succinate [periplasm] | several | - | - | - Closed in the default model.
Succintate transport via proton symport (3 H) (periplasm) | 3 H+ [periplasm] + Succinate [periplasm] => 3 H+ [cytosol] + Succinate [cytosol] | several | - | - | -
Succinate:aspartate antiporter (periplasm) | Succinate [cytosol] + asp-L [periplasm] => asp-L [cytosol] + Succinate [periplasm] | several | - | - | - Closed in the default model.
Succinate:fumarate antiporter (periplasm) | Fumarate [cytosol] + Succinate [periplasm] => Succinate [cytosol] + Fumarate [periplasm] | several | - | - | - Closed in the default model.
Fumarate transport via proton symport (2 H) (periplasm) | Fumarate [periplasm] + 2 H+ [periplasm] => Fumarate [cytosol] + 2 H+ [cytosol] | several | - | - | -
Succinate:fumarate antiporter (periplasm) | Fumarate [cytosol] + Succinate [periplasm] => Succinate [cytosol] + Fumarate [periplasm] | several | - | - | - Closed in the default model.
Fumarate transport via proton symport (3 H) (periplasm) | Fumarate [periplasm] + 3 H+ [periplasm] => Fumarate [cytosol] + 3 H+ [cytosol] | several | - | - | -
Succinate:fumarate antiporter (periplasm) | Fumarate [cytosol] + Succinate [periplasm] => Succinate [cytosol] + Fumarate [periplasm] | several | - | - | - Closed in the default model.
Fumarate transport via proton symport (3 H) (periplasm) | Fumarate [periplasm] + 3 H+ [periplasm] => Fumarate [cytosol] + 3 H+ [cytosol] | several | - | - | -
Fumarate transport via proton symport (3 H) (periplasm) | Fumarate [periplasm] + 3 H+ [periplasm] => Fumarate [cytosol] + 3 H+ [cytosol] | several | - | - | -
Succinate:fumarate antiporter (periplasm) | Succinate [cytosol] + Fumarate [periplasm] => Fumarate [cytosol] + Succinate [periplasm] | several | - | - | - Closed in the default model.
Succinate:malate antiporter (periplasm) | mal-L [cytosol] + Succinate [periplasm] => Succinate [cytosol] + mal-L [periplasm] | several | - | - | - Closed in the default model.
Malate transport via proton symport (2 H) (periplasm) | 2 H+ [periplasm] + mal-L [periplasm] => 2 H+ [cytosol] + mal-L [cytosol] | several | - | - | -
Succinate:malate antiporter (periplasm) | mal-L [cytosol] + Succinate [periplasm] => Succinate [cytosol] + mal-L [periplasm] | several | - | - | - Closed in the default model.
Malate transport via proton symport (3 H) (periplasm) | 3 H+ [periplasm] + mal-L [periplasm] => 3 H+ [cytosol] + mal-L [cytosol] | several | - | - | -
Succinate:malate antiporter (periplasm) | mal-L [cytosol] + Succinate [periplasm] => Succinate [cytosol] + mal-L [periplasm] | several | - | - | - Closed in the default model.
Malate transport via proton symport (3 H) (periplasm) | 3 H+ [periplasm] + mal-L [periplasm] => 3 H+ [cytosol] + mal-L [cytosol] | several | - | - | -
L-malate transport out via proton antiport (periplasm) | mal-L [cytosol] + H+ [periplasm] => H+ [cytosol] + mal-L [periplasm] | several | - | - | -
Succinate:malate antiporter (periplasm) | Succinate [cytosol] + mal-L [periplasm] => mal-L [cytosol] + Succinate [periplasm] | several | - | - | - Closed in the default model.
Succinate:D-tartrate antiporter (periplasm) | tartr-D [cytosol] + Succinate [periplasm] => Succinate [cytosol] + tartr-D [periplasm] | several | - | - | - Closed in the default model.
Succinate:fumarate antiporter (periplasm) | Succinate [cytosol] + Fumarate [periplasm] => Fumarate [cytosol] + Succinate [periplasm] | several | - | - | - Closed in the default model.
Tartrate/succinate antiporter (periplasm) | tartr-L [cytosol] + Succinate [periplasm] => Succinate [cytosol] + tartr-L [periplasm] | several | - | - | -